Halopseudomonas (zimmermann-kogadeeva-group/Practical_Metabolic_modelling): Amino acids and related molecules
Organism: an organism or community that the file does not name
9 reactions and 4 genes.
The model file names no subsystems; reactions are grouped by the subsystem or pathway that their identifiers have in BiGG, VMH, KEGG or MetaCyc, so a group may be only a fragment of its pathway.

reaction | equation | compartment | EC | gene rule | PMID
Tetrahydrodipicolinate acetyltransferase | Acetyl-CoA + H2O + 2,3,4,5-Tetrahydrodipicolinate <-> N Acetyl L 2 amino 6 oxopimelate + Coenzyme A | cytosol | 2.3.1.-, 2.3.1.89 | FOUD01000012_1_47 | -
Acetyl L L diaminopimelate aminotransferase | N Acetyl L 2 amino 6 oxopimelate + L-Glutamate -> N6 Acetyl LL 2 6 diaminopimelate + 2-Oxoglutarate | cytosol | - | - | -
N6 acetyl LL 2 6 diaminoheptanedioate amidohydrolase | N6 Acetyl LL 2 6 diaminopimelate + H2O <-> LL-2,6-Diaminoheptanedioate + Acetate | cytosol | - | - | -
Histidinol phosphate transaminase | L-Glutamate + 3-(Imidazol-4-yl)-2-oxopropyl phosphate <-> 2-Oxoglutarate + L-Histidinol phosphate | cytosol | 2.6.1.9 | FOUD01000017_1_94 | -
L amino acid ligase  L glycine L glycine | ATP + 2 Glycine -> ADP + Glycylglycine + H+ + Phosphate | cytosol | - | - | -
L methionine R oxide reductase  trdrd | L methionine R oxide + Reduced thioredoxin -> H2O + L-Methionine + Oxidized thioredoxin | cytosol | - | FOUD01000017_1_110 | -
L methionine R oxide  H2O2 | Hydrogen peroxide + L-Methionine -> H2O + L methionine R oxide | cytosol | - | FOUD01000017_1_110 | -
L methionine S oxide reductase  H2O2 | Hydrogen peroxide + L-Methionine -> H2O + L Methionine S oxide | cytosol | - | FOUD01000017_1_109 | -
L methionine S oxide reductase  trdrd | L Methionine S oxide + Reduced thioredoxin -> H2O + L-Methionine + Oxidized thioredoxin | cytosol | 1.8.4.13, 1.8.4.14 | FOUD01000017_1_109 | -